AGORA2 Escherichia coli KTE2: Miscellaneous
Organism: Escherichia coli KTE2
16 reactions and 28 genes.

- ADP + beta-L-Aldose 1-phosphate ⇌ ADP-aldose + phosphate in the cytosol. ADP:alpha-D-aldose-1-phosphate adenylyltransferase, encoded by WP_001090392.1.
- Amide + H2O ⇌ R total + Ammonium in the cytosol. Amide hydrolase, encoded by WCA_RS20170 or WP_001309894.1.
- 2,3-bisphosphonato-D-glycerate(5-) + ATP + H+ ⇌ ADP + Cyclic 2,3-bisphospho-D-glycerate + phosphate in the cytosol. cyclic 2,3-diphosphoglycerate synthase, encoded by WP_001219242.1 or WCA_RS03000.
- L-arginine + Glyceraldehyde 3-phosphate ⇌ H+ + L-N2-(2-Carboxyethyl)arginine + phosphate in the cytosol. D-Glyceraldehyde 3-phosphate phosphatase, encoded by WP_000357259.1 or WCA_RS00380.
- CO2 + H2O ⇌ H+ + Bicarbonate in the cytosol. Carboxylic Acid Dissociation (EC 4.2.1.1), encoded by WCA_RS15865 or WCA_RS17115 or WP_000651599.1 or WP_000658644.1.
- Peptidylproline-(Omega=0) ⇌ Peptidylproline-(Omega=180) in the cytosol. Peptidylproline Cis-Trans-Isomerase (EC 5.2.1.8), encoded by WP_000861334.1.
- N-Substituted-Aminoacyl-tRNA + H2O → N-Substituted-Amino-Acid + tRNA in the cytosol. Aminoacyl-tRNA Aminoacylhydrolase (EC 3.1.1.29), encoded by WCA_RS20855.
- Peptide-2-[3-Carboxy-3-(Methylammonio)Propyl]-L-Histidine + S-Adenosyl-L-homocysteine + H+ ⇌ Peptide-2-(3-Carboxy-3-Aminopropyl)-L-Histidine + S-Adenosyl-L-methionine in the cytosol. S-Adenosyl-L-Methionine:2- (3-Carboxy-3-Aminopropyl)-L-Histidine Methyltransferase (EC 2.1.1.98), encoded by WP_000068693.1.
- 2-Hydroxymethylnaphthalene + NAD+ ⇌ 2-Naphthaldehyde + H+ + NADH in the cytosol. alcohol:NAD+ oxidoreductase, encoded by WCA_RS14105 or WCA_RS15920 or WP_001362455.1 or WP_000645191.1 or WCA_RS09425 or WCA_RS18565 or WCA_RS22075.
- 1-Hydroxymethylnaphthalene + NAD+ ⇌ 1-Naphthaldehyde + H+ + NADH in the cytosol. alcohol:NAD+ oxidoreductase, encoded by WCA_RS18565 or WCA_RS09425 or WP_000645191.1 or WCA_RS22075 or WCA_RS14105 or WP_001362455.1 or WCA_RS15920.
- H2O + Phosphate monoester ⇌ H+ + alcohol + phosphate in the cytosol. Orthophosphoric-monoester phosphohydrolase (alkaline optimum), encoded by WP_000114248.1.
- NAD+ + Peptide diphthamide ⇌ H+ + Nicotinamide + Peptide N-(ADP-D-ribosyl)diphthamide in the cytosol. NAD+:peptide-diphthamide N-(ADP-D-ribosyl)transferase, encoded by WCA_RS17835 or WP_000477811.1.
- Primary alcohol + NAD+ ⇌ Aldehyde + H+ + NADH in the cytosol. primary_alcohol:NAD+ oxidoreductase, encoded by WCA_RS14105 or WP_001362455.1 or WCA_RS15920 or WCA_RS18565 or WCA_RS09425 or WP_000645191.1 or WCA_RS22075.
- [Acetyl-CoA carboxylase] phosphate + H2O ⇌ [Acetyl-CoA carboxylase] + H+ + phosphate in the cytosol. [Acetyl-CoA carboxylase] phosphate phosphohydrolase, encoded by WP_000482892.1.
- Hydrogen peroxide + methanol → formaldehyde + 2 H2O in the cytosol. Peroxidase (Multiple Substrates) (EC 1.11.1.21, 1.11.1.6, 1.11.1.7), encoded by (WCA_RS20240 or WCA_RS08050) or (WCA_RS20240 or WP_001199143.1).
- Secondary alcohol + NAD+ ⇌ H+ + Ketone + NADH in the cytosol. Secondary_alcohol:NAD+ oxidoreductase, encoded by WCA_RS18565 or WCA_RS09425 or WP_000645191.1 or WCA_RS22075 or WCA_RS14105 or WP_001362455.1 or WCA_RS15920.

Genes: WP_001090392.1, WCA_RS20170, WP_001309894.1, WP_001219242.1, WCA_RS03000, WP_000357259.1, WCA_RS00380, WCA_RS15865, WCA_RS17115, WP_000651599.1, WP_000658644.1, WP_000861334.1, WCA_RS20855, WP_000068693.1, WCA_RS14105, WCA_RS15920, WP_001362455.1, WP_000645191.1, WCA_RS09425, WCA_RS18565, WCA_RS22075, WP_000114248.1, WCA_RS17835, WP_000477811.1, WP_000482892.1, WCA_RS20240, WCA_RS08050, WP_001199143.1